reduced_model_S34 (LewisLabUCSD/iCHO3K): TRANSPORT, EXTRACELLULAR (part 2 of 6)
Organism: an organism or community that the file does not name
907 reactions and 182 genes.

152. HMR 9191 (HMR_9191)
   d-serine [extracellular space] -> d-serine [cytosol]
   Genes: Slc7a10 or Slc3a2

153. D-Serine/Glutamine reversible exchange (SERDGLNexR)
   l-glutamine [cytosol] + d-serine [extracellular space] <-> d-serine [cytosol] + l-glutamine [extracellular space]
   Genes: Slc3a2 and Slc7a10

154. L-alanine/L-glutamine Na-dependent exchange (Gln-L in) (GLNALANaEx)
   l-alanine [cytosol] + sodium [extracellular space] + l-glutamine [extracellular space] -> l-glutamine [cytosol] + sodium [cytosol] + l-alanine [extracellular space]
   Genes: Slc1a5

155. L-alanine/L-asparagine Na-dependent exchange (Ala-L in) (ALAASNNaEx)
   l-asparagine [cytosol] + sodium [extracellular space] + l-alanine [extracellular space] -> l-alanine [cytosol] + sodium [cytosol] + l-asparagine [extracellular space]
   Genes: Slc1a5

156. L-alanine/L-asparagine Na-dependent exchange (Asn-L in) (ASNALANaEx)
   l-alanine [cytosol] + sodium [extracellular space] + l-asparagine [extracellular space] -> l-asparagine [cytosol] + sodium [cytosol] + l-alanine [extracellular space]
   Genes: Slc1a5

157. L-alanine/L-cysteine Na-dependent exchange (Ala-L in) (ALACYSNaEx)
   l-cysteine [cytosol] + sodium [extracellular space] + l-alanine [extracellular space] -> l-alanine [cytosol] + l-cysteine [extracellular space] + sodium [cytosol]
   Genes: Slc1a4 or Slc1a5

158. L-alanine/L-cysteine Na-dependent exchange (Cys-L in) (CYSALANaEx)
   l-alanine [cytosol] + l-cysteine [extracellular space] + sodium [extracellular space] -> l-cysteine [cytosol] + sodium [cytosol] + l-alanine [extracellular space]
   Genes: Slc1a5

159. L-alanine/L-glutamine Na-dependent exchange (Ala-L in) (ALAGLNNaEx)
   l-glutamine [cytosol] + sodium [extracellular space] + l-alanine [extracellular space] -> l-alanine [cytosol] + sodium [cytosol] + l-glutamine [extracellular space]
   Genes: Slc1a5

160. L-alanine/L-serine Na-dependent exchange (Ser-L in) (SERALANaEx)
   l-alanine [cytosol] + sodium [extracellular space] + l-serine [extracellular space] -> l-serine [cytosol] + sodium [cytosol] + l-alanine [extracellular space]
   Genes: Slc1a5

161. L-alanine/L-serine Na-dependent exchange (Ala-L in) (ALASERNaEx)
   l-serine [cytosol] + sodium [extracellular space] + l-alanine [extracellular space] -> l-alanine [cytosol] + sodium [cytosol] + l-serine [extracellular space]
   Genes: Slc1a5

162. L-alanine/L-threonine Na-dependent exchange (Thr-L in) (THRALANaEx)
   l-alanine [cytosol] + sodium [extracellular space] + l-threonine [extracellular space] -> l-threonine [cytosol] + sodium [cytosol] + l-alanine [extracellular space]
   Genes: Slc1a5

163. Alanine-Sodium symporter (ALAt4)
   sodium [extracellular space] + l-alanine [extracellular space] -> l-alanine [cytosol] + sodium [cytosol]
   Genes: Slc38a1 or Slc38a2 or Slc38a4

164. Amino Acid-Polyamine-Organocation (APC) TCDB:2.A.3.8.1 (r1561)
   l-tryptophan [cytosol] + l-alanine [extracellular space] <-> l-alanine [cytosol] + l-tryptophan [extracellular space]
   Genes: Slc7a5

165. Amino Acid-Polyamine-Organocation (APC) TCDB:2.A.3.8.1 (r1563)
   l-tyrosine [cytosol] + l-alanine [extracellular space] <-> l-alanine [cytosol] + l-tyrosine [extracellular space]
   Genes: Slc7a5

166. Amino Acid-Polyamine-Organocation (APC) TCDB:2.A.3.8.1 (r1565)
   l-leucine [cytosol] + l-alanine [extracellular space] <-> l-alanine [cytosol] + l-leucine [extracellular space]
   Genes: Slc7a5

167. Amino Acid-Polyamine-Organocation (APC) TCDB:2.A.3.8.1 (r1566)
   l-proline [cytosol] + l-alanine [extracellular space] <-> l-alanine [cytosol] + l-proline [extracellular space]
   Genes: Slc7a5

168. Amino Acid-Polyamine-Organocation (APC) TCDB:2.A.3.8.1 (r1567)
   l-asparagine [cytosol] + l-alanine [extracellular space] <-> l-alanine [cytosol] + l-asparagine [extracellular space]
   Genes: Slc7a5

169. Amino Acid-Polyamine-Organocation (APC) TCDB:2.A.3.8.1 (r1570)
   l-homoserine [cytosol] + l-alanine [extracellular space] <-> l-alanine [cytosol] + l-homoserine [extracellular space]
   Genes: Slc7a5

170. Amino Acid-Polyamine-Organocation (APC) TCDB:2.A.3.8.1 (r1571)
   l-isoleucine [cytosol] + l-alanine [extracellular space] <-> l-alanine [cytosol] + l-isoleucine [extracellular space]
   Genes: Slc7a5

171. Y+LAT2 Utilized transport (r1733)
   l-alanine [cytosol] + sodium [extracellular space] + l-methionine [extracellular space] -> l-methionine [cytosol] + sodium [cytosol] + l-alanine [extracellular space]
   Genes: Slc7a6 and Slc3a2

172. L-alanine/L-threonine Na-dependent exchange (Ala-L in) (ALATHRNaEx)
   l-threonine [cytosol] + sodium [extracellular space] + l-alanine [extracellular space] -> l-alanine [cytosol] + sodium [cytosol] + l-threonine [extracellular space]
   Genes: Slc1a5

173. Y+LAT2 Utilized transport (r1748)
   l-alanine [cytosol] + sodium [extracellular space] + l-tryptophan [extracellular space] -> l-tryptophan [cytosol] + sodium [cytosol] + l-alanine [extracellular space]
   Genes: Slc7a6 and Slc3a2

174. Y+LAT2 Utilized transport (r1690)
   l-methionine [cytosol] + sodium [extracellular space] + l-alanine [extracellular space] -> l-alanine [cytosol] + sodium [cytosol] + l-methionine [extracellular space]
   Genes: Slc7a6 and Slc3a2

175. Y+LAT2 Utilized transport (r1763)
   l-alanine [cytosol] + sodium [extracellular space] + l-phenylalanine [extracellular space] -> l-phenylalanine [cytosol] + sodium [cytosol] + l-alanine [extracellular space]
   Genes: Slc7a6 and Slc3a2

176. Y+LAT2 Utilized transport (r1691)
   l-tryptophan [cytosol] + sodium [extracellular space] + l-alanine [extracellular space] -> l-alanine [cytosol] + sodium [cytosol] + l-tryptophan [extracellular space]
   Genes: Slc7a6 and Slc3a2

177. Y+LAT2 Utilized transport (r1778)
   l-alanine [cytosol] + sodium [extracellular space] + l-tyrosine [extracellular space] -> l-tyrosine [cytosol] + sodium [cytosol] + l-alanine [extracellular space]
   Genes: Slc7a6 and Slc3a2

178. Y+LAT2 Utilized transport (r1692)
   l-phenylalanine [cytosol] + sodium [extracellular space] + l-alanine [extracellular space] -> l-alanine [cytosol] + sodium [cytosol] + l-phenylalanine [extracellular space]
   Genes: Slc7a6 and Slc3a2

179. Y+LAT2 Utilized transport (r1808)
   l-alanine [cytosol] + l-leucine [extracellular space] + sodium [extracellular space] -> l-leucine [cytosol] + sodium [cytosol] + l-alanine [extracellular space]
   Genes: Slc7a6 and Slc3a2

180. Y+LAT2 Utilized transport (r1693)
   l-tyrosine [cytosol] + sodium [extracellular space] + l-alanine [extracellular space] -> l-alanine [cytosol] + sodium [cytosol] + l-tyrosine [extracellular space]
   Genes: Slc7a6 and Slc3a2

181. Y+LAT2 Utilized transport (r1823)
   l-alanine [cytosol] + sodium [extracellular space] + l-proline [extracellular space] -> l-proline [cytosol] + sodium [cytosol] + l-alanine [extracellular space]
   Genes: Slc7a6 and Slc3a2

182. Y+LAT2 Utilized transport (r1695)
   l-leucine [cytosol] + sodium [extracellular space] + l-alanine [extracellular space] -> l-alanine [cytosol] + l-leucine [extracellular space] + sodium [cytosol]
   Genes: Slc7a6 and Slc3a2

183. Y+LAT2 Utilized transport (r1853)
   l-alanine [cytosol] + sodium [extracellular space] + l-valine [extracellular space] -> l-valine [cytosol] + sodium [cytosol] + l-alanine [extracellular space]
   Genes: Slc7a6 and Slc3a2

184. Y+LAT2 Utilized transport (r1696)
   l-proline [cytosol] + sodium [extracellular space] + l-alanine [extracellular space] -> l-alanine [cytosol] + sodium [cytosol] + l-proline [extracellular space]
   Genes: Slc7a6 and Slc3a2

185. Y+LAT2 Utilized transport (r1883)
   l-alanine [cytosol] + sodium [extracellular space] + l-homoserine [extracellular space] -> l-homoserine [cytosol] + sodium [cytosol] + l-alanine [extracellular space]
   Genes: Slc7a6 and Slc3a2

186. Y+LAT2 Utilized transport (r1698)
   l-valine [cytosol] + sodium [extracellular space] + l-alanine [extracellular space] -> l-alanine [cytosol] + sodium [cytosol] + l-valine [extracellular space]
   Genes: Slc7a6 and Slc3a2

187. Y+LAT2 Utilized transport (r1898)
   l-alanine [cytosol] + sodium [extracellular space] + l-isoleucine [extracellular space] -> l-isoleucine [cytosol] + sodium [cytosol] + l-alanine [extracellular space]
   Genes: Slc7a6 and Slc3a2

188. Y+LAT2 Utilized transport (r1700)
   l-homoserine [cytosol] + sodium [extracellular space] + l-alanine [extracellular space] -> l-alanine [cytosol] + sodium [cytosol] + l-homoserine [extracellular space]
   Genes: Slc7a6 and Slc3a2

189. Amino Acid-Polyamine-Organocation (APC) TCDB:2.A.3.8.15 (r1993)
   l-alanine [cytosol] + l-lysinium(1+) [extracellular space] -> l-lysinium(1+) [cytosol] + l-alanine [extracellular space]
   Genes: (Slc7a6 or Slc7a9) and Slc3a2

190. Y+LAT2 Utilized transport (r1701)
   l-isoleucine [cytosol] + sodium [extracellular space] + l-alanine [extracellular space] -> l-alanine [cytosol] + sodium [cytosol] + l-isoleucine [extracellular space]
   Genes: Slc7a6 and Slc3a2

191. Amino Acid-Polyamine-Organocation (APC) TCDB:2.A.3.8.15 (r2009)
   l-alanine [cytosol] + l-argininium(1+) [extracellular space] -> l-argininium(1+) [cytosol] + l-alanine [extracellular space]
   Genes: (Slc7a6 or Slc7a9) and Slc3a2

192. Y+LAT2 Utilized transport (r1917)
   l-lysinium(1+) [cytosol] + sodium [extracellular space] + l-alanine [extracellular space] -> l-alanine [cytosol] + sodium [cytosol] + l-lysinium(1+) [extracellular space]
   Genes: Slc7a6 and Slc3a2

193. Amino Acid-Polyamine-Organocation (APC) TCDB:2.A.3.8.15 (r2041)
   l-alanine [cytosol] + l-histidine [extracellular space] -> l-histidine [cytosol] + l-alanine [extracellular space]
   Genes: (Slc7a6 or Slc7a9) and Slc3a2

194. Y+LAT2 Utilized transport (r1918)
   l-argininium(1+) [cytosol] + sodium [extracellular space] + l-alanine [extracellular space] -> l-alanine [cytosol] + sodium [cytosol] + l-argininium(1+) [extracellular space]
   Genes: Slc7a6 and Slc3a2

195. Amino Acid-Polyamine-Organocation (APC) TCDB:2.A.3.8.15 (r2057)
   l-alanine [cytosol] + l-citrulline [extracellular space] -> l-citrulline [cytosol] + l-alanine [extracellular space]
   Genes: (Slc7a6 or Slc7a9) and Slc3a2

196. Y+LAT2 Utilized transport (r1919)
   ornithine [cytosol] + sodium [extracellular space] + l-alanine [extracellular space] -> l-alanine [cytosol] + ornithine [extracellular space] + sodium [cytosol]
   Genes: Slc7a6 and Slc3a2

197. Y+LAT2 Utilized transport (r1664)
   ornithine [cytosol] + l-lysinium(1+) [extracellular space] <-> ornithine [extracellular space] + l-lysinium(1+) [cytosol]
   Genes: Slc7a6 and Slc3a2

198. Arginine/Lysine exchanger (Arg in) (ARGLYSex)
   l-lysinium(1+) [cytosol] + l-argininium(1+) [extracellular space] <-> l-argininium(1+) [cytosol] + l-lysinium(1+) [extracellular space]
   Genes: (Slc7a6 and Slc3a2) or (Slc7a9 and Slc3a1)

199. Y+LAT2 Utilized transport (r1667)
   ornithine [cytosol] + l-argininium(1+) [extracellular space] <-> l-argininium(1+) [cytosol] + ornithine [extracellular space]
   Genes: Slc7a6 and Slc3a2

200. Y+LAT2 Utilized transport (r1668)
   l-histidine [cytosol] + sodium [extracellular space] + l-argininium(1+) [extracellular space] <-> l-argininium(1+) [cytosol] + sodium [cytosol] + l-histidine [extracellular space]
   Genes: Slc7a6 and Slc3a2

201. Y+LAT2 Utilized transport (r1669)
   l-citrulline [cytosol] + l-argininium(1+) [extracellular space] <-> l-argininium(1+) [cytosol] + l-citrulline [extracellular space]
   Genes: Slc7a6 and Slc3a2

202. Y+LAT2 Utilized transport (r1913)
   l-argininium(1+) [cytosol] + glycine [extracellular space] + sodium [extracellular space] -> glycine [cytosol] + sodium [cytosol] + l-argininium(1+) [extracellular space]
   Genes: Slc7a6 and Slc3a2

203. Transport by Y+Lat-2 into Extracellular Space (ARGN1ASPMDte)
   n1-acetylspermidine [cytosol] + l-argininium(1+) [extracellular space] -> l-argininium(1+) [cytosol] + n(1)-acetylspermidine [extracellular space]
   Genes: Slc7a6 and Slc3a2

204. Y+LAT2 Utilized transport (r1923)
   l-argininium(1+) [cytosol] + sodium [extracellular space] + l-glutamine [extracellular space] <-> l-glutamine [cytosol] + sodium [cytosol] + l-argininium(1+) [extracellular space]
   Genes: Slc7a6 and Slc3a2

205. Y+LAT2 Utilized transport (r1933)
   l-argininium(1+) [cytosol] + sodium [extracellular space] + l-methionine [extracellular space] <-> l-methionine [cytosol] + sodium [cytosol] + l-argininium(1+) [extracellular space]
   Genes: Slc7a6 and Slc3a2

206. Y+LAT2 Utilized transport (r1953)
   l-argininium(1+) [cytosol] + l-cysteine [extracellular space] + sodium [extracellular space] <-> l-cysteine [cytosol] + sodium [cytosol] + l-argininium(1+) [extracellular space]
   Genes: Slc7a6 and Slc3a2

207. Y+LAT2 / Y+LAT1 Utilized transport (r1958)
   l-argininium(1+) [cytosol] + l-leucine [extracellular space] + sodium [extracellular space] <-> l-leucine [cytosol] + sodium [cytosol] + l-argininium(1+) [extracellular space]
   Genes: (Slc7a6 and Slc3a2) or (Slc7a7 and Slc3a2)

208. Amino Acid-Polyamine-Organocation (APC) TCDB:2.A.3.8.15 (r2008)
   glycine [cytosol] + l-argininium(1+) [extracellular space] -> l-argininium(1+) [cytosol] + glycine [extracellular space]
   Genes: (Slc7a6 or Slc7a9) and Slc3a2

209. Y+LAT2 Utilized transport (r1928)
   l-argininium(1+) [cytosol] + sodium [extracellular space] + l-serine [extracellular space] -> l-serine [cytosol] + sodium [cytosol] + l-argininium(1+) [extracellular space]
   Genes: Slc7a6 and Slc3a2

210. Amino Acid-Polyamine-Organocation (APC) TCDB:2.A.3.8.15 (r2010)
   l-glutamine [cytosol] + l-argininium(1+) [extracellular space] -> l-argininium(1+) [cytosol] + l-glutamine [extracellular space]
   Genes: (Slc7a6 or Slc7a9) and Slc3a2

211. Y+LAT2 Utilized transport (r1938)
   l-argininium(1+) [cytosol] + sodium [extracellular space] + l-tryptophan [extracellular space] -> l-tryptophan [cytosol] + sodium [cytosol] + l-argininium(1+) [extracellular space]
   Genes: Slc7a6 and Slc3a2

212. Amino Acid-Polyamine-Organocation (APC) TCDB:2.A.3.8.15 (r2011)
   l-serine [cytosol] + l-argininium(1+) [extracellular space] -> l-argininium(1+) [cytosol] + l-serine [extracellular space]
   Genes: (Slc7a6 or Slc7a9) and Slc3a2

213. Y+LAT2 Utilized transport (r1943)
   l-argininium(1+) [cytosol] + sodium [extracellular space] + l-phenylalanine [extracellular space] -> l-phenylalanine [cytosol] + sodium [cytosol] + l-argininium(1+) [extracellular space]
   Genes: Slc7a6 and Slc3a2

214. Amino Acid-Polyamine-Organocation (APC) TCDB:2.A.3.8.15 (r2012)
   l-methionine [cytosol] + l-argininium(1+) [extracellular space] -> l-argininium(1+) [cytosol] + l-methionine [extracellular space]
   Genes: (Slc7a6 or Slc7a9) and Slc3a2

215. Y+LAT2 Utilized transport (r1948)
   l-argininium(1+) [cytosol] + sodium [extracellular space] + l-tyrosine [extracellular space] -> l-tyrosine [cytosol] + sodium [cytosol] + l-argininium(1+) [extracellular space]
   Genes: Slc7a6 and Slc3a2

216. Amino Acid-Polyamine-Organocation (APC) TCDB:2.A.3.8.15 (r2013)
   l-tryptophan [cytosol] + l-argininium(1+) [extracellular space] -> l-argininium(1+) [cytosol] + l-tryptophan [extracellular space]
   Genes: (Slc7a6 or Slc7a9) and Slc3a2

217. Y+LAT2 Utilized transport (r1963)
   l-argininium(1+) [cytosol] + sodium [extracellular space] + l-proline [extracellular space] -> l-proline [cytosol] + sodium [cytosol] + l-argininium(1+) [extracellular space]
   Genes: Slc7a6 and Slc3a2

218. Amino Acid-Polyamine-Organocation (APC) TCDB:2.A.3.8.15 (r2014)
   l-phenylalanine [cytosol] + l-argininium(1+) [extracellular space] -> l-argininium(1+) [cytosol] + l-phenylalanine [extracellular space]
   Genes: (Slc7a6 or Slc7a9) and Slc3a2

219. Y+LAT2 Utilized transport (r1968)
   l-argininium(1+) [cytosol] + sodium [extracellular space] + l-asparagine [extracellular space] -> l-asparagine [cytosol] + sodium [cytosol] + l-argininium(1+) [extracellular space]
   Genes: Slc7a6 and Slc3a2

220. Amino Acid-Polyamine-Organocation (APC) TCDB:2.A.3.8.15 (r2015)
   l-tyrosine [cytosol] + l-argininium(1+) [extracellular space] -> l-argininium(1+) [cytosol] + l-tyrosine [extracellular space]
   Genes: (Slc7a6 or Slc7a9) and Slc3a2

221. Y+LAT2 Utilized transport (r1973)
   l-argininium(1+) [cytosol] + sodium [extracellular space] + l-valine [extracellular space] -> l-valine [cytosol] + sodium [cytosol] + l-argininium(1+) [extracellular space]
   Genes: Slc7a6 and Slc3a2

222. Amino Acid-Polyamine-Organocation (APC) TCDB:2.A.3.8.15 (r2016)
   l-cysteine [cytosol] + l-argininium(1+) [extracellular space] -> l-argininium(1+) [cytosol] + l-cysteine [extracellular space]
   Genes: (Slc7a6 or Slc7a9) and Slc3a2

223. Y+LAT2 Utilized transport (r1978)
   l-argininium(1+) [cytosol] + sodium [extracellular space] + l-threonine [extracellular space] -> l-threonine [cytosol] + sodium [cytosol] + l-argininium(1+) [extracellular space]
   Genes: Slc7a6 and Slc3a2

224. Amino Acid-Polyamine-Organocation (APC) TCDB:2.A.3.8.15 (r2017)
   l-leucine [cytosol] + l-argininium(1+) [extracellular space] -> l-argininium(1+) [cytosol] + l-leucine [extracellular space]
   Genes: (Slc7a6 or Slc7a9) and Slc3a2

225. Y+LAT2 Utilized transport (r1983)
   l-argininium(1+) [cytosol] + sodium [extracellular space] + l-homoserine [extracellular space] -> l-homoserine [cytosol] + sodium [cytosol] + l-argininium(1+) [extracellular space]
   Genes: Slc7a6 and Slc3a2

226. Amino Acid-Polyamine-Organocation (APC) TCDB:2.A.3.8.15 (r2018)
   l-proline [cytosol] + l-argininium(1+) [extracellular space] -> l-argininium(1+) [cytosol] + l-proline [extracellular space]
   Genes: (Slc7a6 or Slc7a9) and Slc3a2

227. Y+LAT2 Utilized transport (r1988)
   l-argininium(1+) [cytosol] + sodium [extracellular space] + l-isoleucine [extracellular space] -> l-isoleucine [cytosol] + sodium [cytosol] + l-argininium(1+) [extracellular space]
   Genes: Slc7a6 and Slc3a2

228. Amino Acid-Polyamine-Organocation (APC) TCDB:2.A.3.8.15 (r2019)
   l-asparagine [cytosol] + l-argininium(1+) [extracellular space] -> l-argininium(1+) [cytosol] + l-asparagine [extracellular space]
   Genes: (Slc7a6 or Slc7a9) and Slc3a2

229. L-cysteine/L-asparagine Na-dependent exchange (Asn-L in) (ASNCYSNaEx)
   l-cysteine [cytosol] + sodium [extracellular space] + l-asparagine [extracellular space] -> l-asparagine [cytosol] + l-cysteine [extracellular space] + sodium [cytosol]
   Genes: Slc1a5

230. L-cysteine/L-asparagine Na-dependent exchange (Cys-L in) (CYSASNNaEx)
   l-asparagine [cytosol] + l-cysteine [extracellular space] + sodium [extracellular space] -> l-cysteine [cytosol] + sodium [cytosol] + l-asparagine [extracellular space]
   Genes: Slc1a5

231. L-glutamine/L-asparagine Na-dependent exchange (Asn-L in) (ASNGLNNaEx)
   l-glutamine [cytosol] + sodium [extracellular space] + l-asparagine [extracellular space] -> l-asparagine [cytosol] + sodium [cytosol] + l-glutamine [extracellular space]
   Genes: Slc1a5

232. L-glutamine/L-asparagine Na-dependent exchange (Gln-L in) (GLNASNNaEx)
   l-asparagine [cytosol] + sodium [extracellular space] + l-glutamine [extracellular space] -> l-glutamine [cytosol] + sodium [cytosol] + l-asparagine [extracellular space]
   Genes: Slc1a5

233. L-serine/L-asparagine Na-dependent exchange (Asn-L in) (ASNSERNaEx)
   l-serine [cytosol] + sodium [extracellular space] + l-asparagine [extracellular space] -> l-asparagine [cytosol] + sodium [cytosol] + l-serine [extracellular space]
   Genes: Slc1a5

234. L-serine/L-asparagine Na-dependent exchange (Ser-L in) (SERASNNaEx)
   l-asparagine [cytosol] + sodium [extracellular space] + l-serine [extracellular space] -> l-serine [cytosol] + sodium [cytosol] + l-asparagine [extracellular space]
   Genes: Slc1a5

235. L-asparagine transport in via sodium symport (ASNt4)
   sodium [extracellular space] + l-asparagine [extracellular space] -> l-asparagine [cytosol] + sodium [cytosol]
   Genes: Slc38a1 or Slc38a2 or Slc38a4

236. L-threonine/L-asparagine Na-dependent exchange (Thr-L in) (THRASNNaEx)
   l-asparagine [cytosol] + sodium [extracellular space] + l-threonine [extracellular space] -> l-threonine [cytosol] + sodium [cytosol] + l-asparagine [extracellular space]
   Genes: Slc1a5

237. L-threonine/L-asparagine Na-dependent exchange (Asn-L in) (ASNTHRNaEx)
   l-threonine [cytosol] + sodium [extracellular space] + l-asparagine [extracellular space] -> l-asparagine [cytosol] + sodium [cytosol] + l-threonine [extracellular space]
   Genes: Slc1a5

238. Amino Acid-Polyamine-Organocation (APC) TCDB:2.A.3.8.1 (r1553)
   l-asparagine [cytosol] + glycine [extracellular space] <-> glycine [cytosol] + l-asparagine [extracellular space]
   Genes: Slc7a5

239. Amino Acid-Polyamine-Organocation (APC) TCDB:2.A.3.8.1 (r1580)
   l-asparagine [cytosol] + l-glutamine [extracellular space] <-> l-glutamine [cytosol] + l-asparagine [extracellular space]
   Genes: Slc7a5

240. Amino Acid-Polyamine-Organocation (APC) TCDB:2.A.3.8.1 (r1592)
   l-asparagine [cytosol] + l-serine [extracellular space] <-> l-serine [cytosol] + l-asparagine [extracellular space]
   Genes: Slc7a5

241. Amino Acid-Polyamine-Organocation (APC) TCDB:2.A.3.8.1 (r1603)
   l-asparagine [cytosol] + l-methionine [extracellular space] <-> l-methionine [cytosol] + l-asparagine [extracellular space]
   Genes: Slc7a5

242. Amino Acid-Polyamine-Organocation (APC) TCDB:2.A.3.8.1 (r1613)
   l-asparagine [cytosol] + l-tryptophan [extracellular space] <-> l-tryptophan [cytosol] + l-asparagine [extracellular space]
   Genes: Slc7a5

243. Amino Acid-Polyamine-Organocation (Apc) Tcdb:2.A.3.8.1 (r1622)
   l-asparagine [cytosol] + l-phenylalanine [extracellular space] <-> l-phenylalanine [cytosol] + l-asparagine [extracellular space]
   Genes: Slc7a5

244. Amino Acid-Polyamine-Organocation (APC) TCDB:2.A.3.8.1 (r1630)
   l-asparagine [cytosol] + l-tyrosine [extracellular space] <-> l-tyrosine [cytosol] + l-asparagine [extracellular space]
   Genes: Slc7a5

245. Amino Acid-Polyamine-Organocation (APC) TCDB:2.A.3.8.1 (r1637)
   l-asparagine [cytosol] + l-cysteine [extracellular space] <-> l-cysteine [cytosol] + l-asparagine [extracellular space]
   Genes: Slc7a5 and Slc3a2

246. Amino Acid-Polyamine-Organocation (APC) TCDB:2.A.3.8.1 (r1643)
   l-asparagine [cytosol] + l-leucine [extracellular space] <-> l-leucine [cytosol] + l-asparagine [extracellular space]
   Genes: Slc7a5 and Slc3a2

247. Amino Acid-Polyamine-Organocation (APC) TCDB:2.A.3.8.1 (r1648)
   l-asparagine [cytosol] + l-proline [extracellular space] <-> l-proline [cytosol] + l-asparagine [extracellular space]
   Genes: Slc7a5 and Slc3a2

248. Amino Acid-Polyamine-Organocation (APC) TCDB:2.A.3.8.1 (r1653)
   l-valine [cytosol] + l-asparagine [extracellular space] <-> l-asparagine [cytosol] + l-valine [extracellular space]
   Genes: Slc7a5 and Slc3a2

249. Amino Acid-Polyamine-Organocation (APC) TCDB:2.A.3.8.1 (r1654)
   l-threonine [cytosol] + l-asparagine [extracellular space] <-> l-asparagine [cytosol] + l-threonine [extracellular space]
   Genes: Slc7a5 and Slc3a2

250. Amino Acid-Polyamine-Organocation (APC) TCDB:2.A.3.8.1 (r1655)
   l-homoserine [cytosol] + l-asparagine [extracellular space] <-> l-asparagine [cytosol] + l-homoserine [extracellular space]
   Genes: Slc7a5 and Slc3a2

251. Amino Acid-Polyamine-Organocation (APC) TCDB:2.A.3.8.1 (r1656)
   l-isoleucine [cytosol] + l-asparagine [extracellular space] <-> l-asparagine [cytosol] + l-isoleucine [extracellular space]
   Genes: Slc7a5 and Slc3a2

252. Y+LAT2 Utilized transport (r1682)
   l-asparagine [cytosol] + glycine [extracellular space] + sodium [extracellular space] -> glycine [cytosol] + sodium [cytosol] + l-asparagine [extracellular space]
   Genes: Slc7a6 and Slc3a2

253. Y+LAT2 Utilized transport (r1837)
   glycine [cytosol] + sodium [extracellular space] + l-asparagine [extracellular space] -> l-asparagine [cytosol] + glycine [extracellular space] + sodium [cytosol]
   Genes: Slc7a6 and Slc3a2

254. Y+LAT2 Utilized transport (r1742)
   l-asparagine [cytosol] + sodium [extracellular space] + l-methionine [extracellular space] -> l-methionine [cytosol] + sodium [cytosol] + l-asparagine [extracellular space]
   Genes: Slc7a6 and Slc3a2

255. Y+LAT2 Utilized transport (r1841)
   l-methionine [cytosol] + sodium [extracellular space] + l-asparagine [extracellular space] -> l-asparagine [cytosol] + sodium [cytosol] + l-methionine [extracellular space]
   Genes: Slc7a6 and Slc3a2

256. Y+LAT2 Utilized transport (r1757)
   l-asparagine [cytosol] + sodium [extracellular space] + l-tryptophan [extracellular space] -> l-tryptophan [cytosol] + sodium [cytosol] + l-asparagine [extracellular space]
   Genes: Slc7a6 and Slc3a2

257. Y+LAT2 Utilized transport (r1842)
   l-tryptophan [cytosol] + sodium [extracellular space] + l-asparagine [extracellular space] -> l-asparagine [cytosol] + sodium [cytosol] + l-tryptophan [extracellular space]
   Genes: Slc7a6 and Slc3a2

258. Y+LAT2 Utilized transport (r1772)
   l-asparagine [cytosol] + sodium [extracellular space] + l-phenylalanine [extracellular space] -> l-phenylalanine [cytosol] + sodium [cytosol] + l-asparagine [extracellular space]
   Genes: Slc7a6 and Slc3a2

259. Y+LAT2 Utilized transport (r1843)
   l-phenylalanine [cytosol] + sodium [extracellular space] + l-asparagine [extracellular space] -> l-asparagine [cytosol] + sodium [cytosol] + l-phenylalanine [extracellular space]
   Genes: Slc7a6 and Slc3a2

260. Y+LAT2 Utilized transport (r1787)
   l-asparagine [cytosol] + sodium [extracellular space] + l-tyrosine [extracellular space] -> l-tyrosine [cytosol] + sodium [cytosol] + l-asparagine [extracellular space]
   Genes: Slc7a6 and Slc3a2

261. Y+LAT2 Utilized transport (r1844)
   l-tyrosine [cytosol] + sodium [extracellular space] + l-asparagine [extracellular space] -> l-asparagine [cytosol] + sodium [cytosol] + l-tyrosine [extracellular space]
   Genes: Slc7a6 and Slc3a2

262. Y+LAT2 Utilized transport (r1817)
   l-asparagine [cytosol] + l-leucine [extracellular space] + sodium [extracellular space] -> l-leucine [cytosol] + sodium [cytosol] + l-asparagine [extracellular space]
   Genes: Slc7a6 and Slc3a2

263. Y+LAT2 Utilized transport (r1846)
   l-leucine [cytosol] + sodium [extracellular space] + l-asparagine [extracellular space] -> l-asparagine [cytosol] + l-leucine [extracellular space] + sodium [cytosol]
   Genes: Slc7a6 and Slc3a2

264. Y+LAT2 Utilized transport (r1832)
   l-asparagine [cytosol] + sodium [extracellular space] + l-proline [extracellular space] -> l-proline [cytosol] + sodium [cytosol] + l-asparagine [extracellular space]
   Genes: Slc7a6 and Slc3a2

265. Y+LAT2 Utilized transport (r1847)
   l-proline [cytosol] + sodium [extracellular space] + l-asparagine [extracellular space] -> l-asparagine [cytosol] + sodium [cytosol] + l-proline [extracellular space]
   Genes: Slc7a6 and Slc3a2

266. Y+LAT2 Utilized transport (r1863)
   l-asparagine [cytosol] + sodium [extracellular space] + l-valine [extracellular space] -> l-valine [cytosol] + sodium [cytosol] + l-asparagine [extracellular space]
   Genes: Slc7a6 and Slc3a2

267. Y+LAT2 Utilized transport (r1848)
   l-valine [cytosol] + sodium [extracellular space] + l-asparagine [extracellular space] -> l-asparagine [cytosol] + sodium [cytosol] + l-valine [extracellular space]
   Genes: Slc7a6 and Slc3a2

268. Y+LAT2 Utilized transport (r1893)
   l-asparagine [cytosol] + sodium [extracellular space] + l-homoserine [extracellular space] -> l-homoserine [cytosol] + sodium [cytosol] + l-asparagine [extracellular space]
   Genes: Slc7a6 and Slc3a2

269. Y+LAT2 Utilized transport (r1850)
   l-homoserine [cytosol] + sodium [extracellular space] + l-asparagine [extracellular space] -> l-asparagine [cytosol] + sodium [cytosol] + l-homoserine [extracellular space]
   Genes: Slc7a6 and Slc3a2

270. Y+LAT2 Utilized transport (r1908)
   l-asparagine [cytosol] + sodium [extracellular space] + l-isoleucine [extracellular space] -> l-isoleucine [cytosol] + sodium [cytosol] + l-asparagine [extracellular space]
   Genes: Slc7a6 and Slc3a2

271. Y+LAT2 Utilized transport (r1851)
   l-isoleucine [cytosol] + sodium [extracellular space] + l-asparagine [extracellular space] -> l-asparagine [cytosol] + sodium [cytosol] + l-isoleucine [extracellular space]
   Genes: Slc7a6 and Slc3a2

272. Amino Acid-Polyamine-Organocation (APC) TCDB:2.A.3.8.15 (r2003)
   l-asparagine [cytosol] + l-lysinium(1+) [extracellular space] -> l-lysinium(1+) [cytosol] + l-asparagine [extracellular space]
   Genes: (Slc7a6 or Slc7a9) and Slc3a2

273. Y+LAT2 Utilized transport (r1967)
   l-lysinium(1+) [cytosol] + sodium [extracellular space] + l-asparagine [extracellular space] -> l-asparagine [cytosol] + sodium [cytosol] + l-lysinium(1+) [extracellular space]
   Genes: Slc7a6 and Slc3a2

274. Amino Acid-Polyamine-Organocation (APC) TCDB:2.A.3.8.15 (r2035)
   l-asparagine [cytosol] + ornithine [extracellular space] -> ornithine [cytosol] + l-asparagine [extracellular space]
   Genes: (Slc7a6 or Slc7a9) and Slc3a2

275. Y+LAT2 Utilized transport (r1969)
   ornithine [cytosol] + sodium [extracellular space] + l-asparagine [extracellular space] -> l-asparagine [cytosol] + ornithine [extracellular space] + sodium [cytosol]
   Genes: Slc7a6 and Slc3a2

276. Amino Acid-Polyamine-Organocation (APC) TCDB:2.A.3.8.15 (r2051)
   l-asparagine [cytosol] + l-histidine [extracellular space] -> l-histidine [cytosol] + l-asparagine [extracellular space]
   Genes: (Slc7a6 or Slc7a9) and Slc3a2

277. Y+LAT2 Utilized transport (r1970)
   l-histidine [cytosol] + sodium [extracellular space] + l-asparagine [extracellular space] -> l-asparagine [cytosol] + sodium [cytosol] + l-histidine [extracellular space]
   Genes: Slc7a6 and Slc3a2

278. Amino Acid-Polyamine-Organocation (APC) TCDB:2.A.3.8.15 (r2067)
   l-asparagine [cytosol] + l-citrulline [extracellular space] -> l-citrulline [cytosol] + l-asparagine [extracellular space]
   Genes: (Slc7a6 or Slc7a9) and Slc3a2

279. Y+LAT2 Utilized transport (r1971)
   l-citrulline [cytosol] + sodium [extracellular space] + l-asparagine [extracellular space] -> l-asparagine [cytosol] + sodium [cytosol] + l-citrulline [extracellular space]
   Genes: Slc7a6 and Slc3a2

280. Y+LAT2 Utilized transport (r1666)
   l-citrulline [cytosol] + l-lysinium(1+) [extracellular space] <-> l-lysinium(1+) [cytosol] + l-citrulline [extracellular space]
   Genes: Slc7a6 and Slc3a2

281. Y+LAT2 Utilized transport (r1671)
   l-citrulline [cytosol] + l-histidine [extracellular space] <-> l-histidine [cytosol] + l-citrulline [extracellular space]
   Genes: Slc7a6 and Slc3a2

282. Amino Acid-Polyamine-Organocation (APC) TCDB:2.A.3.8.15 (r2056)
   glycine [cytosol] + l-citrulline [extracellular space] -> l-citrulline [cytosol] + glycine [extracellular space]
   Genes: (Slc7a6 or Slc7a9) and Slc3a2

283. Y+LAT2 Utilized transport (r1916)
   l-citrulline [cytosol] + glycine [extracellular space] + sodium [extracellular space] -> glycine [cytosol] + sodium [cytosol] + l-citrulline [extracellular space]
   Genes: Slc7a6 and Slc3a2

284. Amino Acid-Polyamine-Organocation (APC) TCDB:2.A.3.8.15 (r2058)
   l-glutamine [cytosol] + l-citrulline [extracellular space] -> l-citrulline [cytosol] + l-glutamine [extracellular space]
   Genes: (Slc7a6 or Slc7a9) and Slc3a2

285. Y+LAT2 Utilized transport (r1921)
   l-citrulline [cytosol] + sodium [extracellular space] + l-alanine [extracellular space] -> l-alanine [cytosol] + sodium [cytosol] + l-citrulline [extracellular space]
   Genes: Slc7a6 and Slc3a2

286. Amino Acid-Polyamine-Organocation (APC) TCDB:2.A.3.8.15 (r2059)
   l-serine [cytosol] + l-citrulline [extracellular space] -> l-citrulline [cytosol] + l-serine [extracellular space]
   Genes: (Slc7a6 or Slc7a9) and Slc3a2

287. Y+LAT2 Utilized transport (r1926)
   l-citrulline [cytosol] + sodium [extracellular space] + l-glutamine [extracellular space] -> l-glutamine [cytosol] + sodium [cytosol] + l-citrulline [extracellular space]
   Genes: Slc7a6 and Slc3a2

288. Amino Acid-Polyamine-Organocation (APC) TCDB:2.A.3.8.15 (r2060)
   l-methionine [cytosol] + l-citrulline [extracellular space] -> l-citrulline [cytosol] + l-methionine [extracellular space]
   Genes: (Slc7a6 or Slc7a9) and Slc3a2

289. Y+LAT2 Utilized transport (r1931)
   l-citrulline [cytosol] + sodium [extracellular space] + l-serine [extracellular space] -> l-serine [cytosol] + sodium [cytosol] + l-citrulline [extracellular space]
   Genes: Slc7a6 and Slc3a2

290. Amino Acid-Polyamine-Organocation (APC) TCDB:2.A.3.8.15 (r2061)
   l-tryptophan [cytosol] + l-citrulline [extracellular space] -> l-citrulline [cytosol] + l-tryptophan [extracellular space]
   Genes: (Slc7a6 or Slc7a9) and Slc3a2

291. Y+LAT2 Utilized transport (r1936)
   l-citrulline [cytosol] + sodium [extracellular space] + l-methionine [extracellular space] -> l-methionine [cytosol] + sodium [cytosol] + l-citrulline [extracellular space]
   Genes: Slc7a6 and Slc3a2

292. Amino Acid-Polyamine-Organocation (APC) TCDB:2.A.3.8.15 (r2062)
   l-phenylalanine [cytosol] + l-citrulline [extracellular space] -> l-citrulline [cytosol] + l-phenylalanine [extracellular space]
   Genes: (Slc7a6 or Slc7a9) and Slc3a2

293. Y+LAT2 Utilized transport (r1941)
   l-citrulline [cytosol] + sodium [extracellular space] + l-tryptophan [extracellular space] -> l-tryptophan [cytosol] + sodium [cytosol] + l-citrulline [extracellular space]
   Genes: Slc7a6 and Slc3a2

294. Amino Acid-Polyamine-Organocation (APC) TCDB:2.A.3.8.15 (r2063)
   l-tyrosine [cytosol] + l-citrulline [extracellular space] -> l-citrulline [cytosol] + l-tyrosine [extracellular space]
   Genes: (Slc7a6 or Slc7a9) and Slc3a2

295. Y+LAT2 Utilized transport (r1946)
   l-citrulline [cytosol] + sodium [extracellular space] + l-phenylalanine [extracellular space] -> l-phenylalanine [cytosol] + sodium [cytosol] + l-citrulline [extracellular space]
   Genes: Slc7a6 and Slc3a2

296. Amino Acid-Polyamine-Organocation (APC) TCDB:2.A.3.8.15 (r2064)
   l-cysteine [cytosol] + l-citrulline [extracellular space] -> l-citrulline [cytosol] + l-cysteine [extracellular space]
   Genes: (Slc7a6 or Slc7a9) and Slc3a2

297. Y+LAT2 Utilized transport (r1951)
   l-citrulline [cytosol] + sodium [extracellular space] + l-tyrosine [extracellular space] -> l-tyrosine [cytosol] + sodium [cytosol] + l-citrulline [extracellular space]
   Genes: Slc7a6 and Slc3a2

298. Amino Acid-Polyamine-Organocation (APC) TCDB:2.A.3.8.15 (r2065)
   l-leucine [cytosol] + l-citrulline [extracellular space] -> l-citrulline [cytosol] + l-leucine [extracellular space]
   Genes: (Slc7a6 or Slc7a9) and Slc3a2

299. Y+LAT2 Utilized transport (r1956)
   l-citrulline [cytosol] + l-cysteine [extracellular space] + sodium [extracellular space] -> l-cysteine [cytosol] + sodium [cytosol] + l-citrulline [extracellular space]
   Genes: Slc7a6 and Slc3a2

300. Amino Acid-Polyamine-Organocation (APC) TCDB:2.A.3.8.15 (r2066)
   l-proline [cytosol] + l-citrulline [extracellular space] -> l-citrulline [cytosol] + l-proline [extracellular space]
   Genes: (Slc7a6 or Slc7a9) and Slc3a2